Pantoea.dispersa_24_model (LanCong07/maize): Murein Recycling
Organism: Pantoea dispersa
11 reactions.
The model file names no subsystems; reactions are grouped by the subsystem or pathway that their identifiers have in BiGG, VMH, KEGG or MetaCyc, so a group may be only a fragment of its pathway.

1. Murein D,D-endopeptidase (murein3px4p) (periplasm) (MDDEP2pp)
   H2O + Two disacharide linked murein units, tripeptide crosslinked tetrapeptide (A2pm->D-ala) (middle of chain) -> Two linked disacharide tetrapeptide and tripeptide murein units (uncrosslinked, middle of chain)  (periplasm)

2. Murein lytic transglycosylase (murein4p3p) (periplasm) (MLTGY2pp)
   Two linked disacharide tetrapeptide and tripeptide murein units (uncrosslinked, middle of chain) -> N-Acetyl-D-glucosamine(anhydrous)N-Acetylmuramyl-tripeptide + N-Acetyl-D-glucosamine(anhydrous)N-Acetylmuramyl-tetrapeptide  (periplasm)

3. N-Acetyl-D-glucosamine(anhydrous)N-Acetylmuramyl-tripeptide amidase (periplasm) (AGM3PApp)
   N-Acetyl-D-glucosamine(anhydrous)N-Acetylmuramyl-tripeptide + H2O -> L-alanine-D-glutamate-meso-2,6-diaminoheptanedioate + N-Acetyl-D-glucosamine(anhydrous)N-Acetylmuramic acid  (periplasm)

4. Tripeptide (LalaDgluMdap) transport via ABC system (periplasm) (3PEPTabcpp)
   L-alanine-D-glutamate-meso-2,6-diaminoheptanedioate [periplasm] + ATP [cytosol] + H2O [cytosol] -> L-alanine-D-glutamate-meso-2,6-diaminoheptanedioate [cytosol] + ADP [cytosol] + H+ [cytosol] + Phosphate [cytosol]

5. UDP-N-acetylmuramate:L-alanyl-gamma-D-glutamyl-meso-diaminopimelate ligase (UM3PL)
   L-alanine-D-glutamate-meso-2,6-diaminoheptanedioate + ATP + UDP-N-acetylmuramate -> ADP + H+ + Phosphate + UDP-N-acetylmuramoyl-L-alanyl-D-gamma-glutamyl-meso-2,6-diaminopimelate  (cytosol)

6. N-Acetyl-D-glucosamine(anhydrous)N-Acetylmuramyl-tetrapeptide amidase (periplasm) (AGM4PApp)
   N-Acetyl-D-glucosamine(anhydrous)N-Acetylmuramyl-tetrapeptide + H2O -> L-alanine-D-glutamate-meso-2,6-diaminoheptanedioate-D-alanine + N-Acetyl-D-glucosamine(anhydrous)N-Acetylmuramic acid  (periplasm)

7. Tetrapeptide (LalaDgluMdapDala) transport via ABC system (periplasm) (4PEPTabcpp)
   L-alanine-D-glutamate-meso-2,6-diaminoheptanedioate-D-alanine [periplasm] + ATP [cytosol] + H2O [cytosol] -> L-alanine-D-glutamate-meso-2,6-diaminoheptanedioate-D-alanine [cytosol] + ADP [cytosol] + H+ [cytosol] + Phosphate [cytosol]

8. UDP-N-acetylmuramate:L-alanyl-gamma-D-glutamyl-meso-diaminopimelate-D-alanine ligase (UM4PL)
   L-alanine-D-glutamate-meso-2,6-diaminoheptanedioate-D-alanine + ATP + UDP-N-acetylmuramate -> ADP + H+ + Phosphate + UDP-N-acetylmuramoyl-L-alanyl-D-gamma-glutamyl-meso-2,6-diaminopimelate-D-alanine  (cytosol)

9. UDP-N-acetylmuramoyl-L-alanyl-D-gamma-glutamyl-meso-2,6-diaminopimelate-D-alanine L,D-carboxypeptidase (UM4PCP)
   H2O + UDP-N-acetylmuramoyl-L-alanyl-D-gamma-glutamyl-meso-2,6-diaminopimelate-D-alanine -> D-Alanine + UDP-N-acetylmuramoyl-L-alanyl-D-gamma-glutamyl-meso-2,6-diaminopimelate  (cytosol)

10. Murein L,D-endopeptidase (murein3px3p) (periplasm) (MLDEP1pp)
   H2O + Two disacharide linked murein units, tripeptide crosslinked tripeptide (A2pm->A2pm) (middle of chain) -> Two linked disacharide tripeptide murein units (uncrosslinked, middle of chain)  (periplasm)

11. Murein lytic transglycosylase (murein3p3p) (periplasm) (MLTGY3pp)
   Two linked disacharide tripeptide murein units (uncrosslinked, middle of chain) -> 2 N-Acetyl-D-glucosamine(anhydrous)N-Acetylmuramyl-tripeptide  (periplasm)